Biosynthesis of cofactors - Thermomonas brevis (part 2 of 2)
KEGG pathway tbv01240
Organism: Thermomonas brevis (Prokaryotes > Bacteria > other Gammaproteobacteria > Thermomonas)
Projected from a reference pathway through KEGG orthologs, so not all of it need apply to this organism.

Ubiquinone biosynthesis, O2-independent, prokaryotes, chorismate (+ polyprenyl-PP) => ubiquinol (module M00989, partly present)
9. 3-Demethylubiquinol => Ubiquinol. Reaction R12657 (ubiG), as in step 9 of module M00117.

Riboflavin biosynthesis, plants and bacteria, GTP => riboflavin/FMN/FAD (module M00125, partly present)
1. GTP => 2,5-Diamino-6-(5-phospho-D-ribosylamino)pyrimidin-4(3H)-one. GTP + 4 H2O <=> Formate + 2,5-Diamino-6-(5-phospho-D-ribosylamino)pyrimidin-4(3H)-one + 2 Orthophosphate (R00425, EC 3.5.4.25). Catalysed by 3,4-dihydroxy 2-butanone 4-phosphate synthase / GTP cyclohydrolase II: ribB (H9L17_10590).
2. 2,5-Diamino-6-(5-phospho-D-ribosylamino)pyrimidin-4(3H)-one => 5-Amino-6-(5'-phosphoribosylamino)uracil. Reaction R03459. No gene is listed for this step.
3. 5-Amino-6-(5'-phosphoribosylamino)uracil => 5-Amino-6-(5'-phospho-D-ribitylamino)uracil. Reaction R03458. No gene is listed for this step.
4. 5-Amino-6-(5'-phospho-D-ribitylamino)uracil => 5-Amino-6-(1-D-ribitylamino)uracil. 5-Amino-6-(5'-phospho-D-ribitylamino)uracil + H2O <=> 5-Amino-6-(1-D-ribitylamino)uracil + Orthophosphate (R07280, EC 3.1.3.104). Catalysed by FMN hydrolase / 5-amino-6-(5-phospho-D-ribitylamino)uracil phosphatase: H9L17_09470.
5. New starting compound: D-Ribulose 5-phosphate => L-3,4-Dihydroxybutan-2-one 4-phosphate. D-Ribulose 5-phosphate <=> L-3,4-Dihydroxybutan-2-one 4-phosphate + Formate (R07281, EC 4.1.99.12). Catalysed by 3,4-dihydroxy 2-butanone 4-phosphate synthase / GTP cyclohydrolase II: ribB.
6. 5-Amino-6-(1-D-ribitylamino)uracil + L-3,4-Dihydroxybutan-2-one 4-phosphate => 6,7-Dimethyl-8-(D-ribityl)lumazine. 5-Amino-6-(1-D-ribitylamino)uracil + L-3,4-Dihydroxybutan-2-one 4-phosphate <=> 6,7-Dimethyl-8-(D-ribityl)lumazine + 2 H2O + Orthophosphate (R04457, EC 2.5.1.78). Catalysed by 6,7-dimethyl-8-ribityllumazine synthase: H9L17_10595.
7. 6,7-Dimethyl-8-(D-ribityl)lumazine => Riboflavin. 2 6,7-Dimethyl-8-(D-ribityl)lumazine <=> Riboflavin + 5-Amino-6-(1-D-ribitylamino)uracil (R00066, EC 2.5.1.9). Catalysed by riboflavin synthase: H9L17_10585.
8. Riboflavin => FMN. ATP + Riboflavin <=> ADP + FMN (R00549, EC 2.7.1.26). Catalysed by riboflavin kinase / FMN adenylyltransferase: H9L17_13885.
9. FMN => FAD. ATP + FMN <=> Diphosphate + FAD (R00161, EC 2.7.7.2). Catalysed by riboflavin kinase / FMN adenylyltransferase: H9L17_13885.

NAD biosynthesis, tryptophan => quinolinate => NAD (module M00912, partly present)
1. L-Tryptophan => L-Formylkynurenine. L-Tryptophan + Oxygen <=> L-Formylkynurenine (R00678, EC 1.13.11.11). Catalysed by tryptophan 2,3-dioxygenase: H9L17_07230.
2. L-Formylkynurenine => L-Kynurenine. Reaction R01959. No gene is listed for this step.
3. L-Kynurenine => 3-Hydroxy-L-kynurenine. L-Kynurenine + Oxygen + NADPH + H+ <=> 3-Hydroxy-L-kynurenine + NADP+ + H2O (R01960, EC 1.14.13.9). Catalysed by kynurenine 3-monooxygenase: H9L17_00135.
4. 3-Hydroxy-L-kynurenine => 3-Hydroxyanthranilate. 3-Hydroxy-L-kynurenine + H2O <=> 3-Hydroxyanthranilate + L-Alanine (R02668, EC 3.7.1.3). Catalysed by kynureninase: kynU (H9L17_00145).
5. 3-Hydroxyanthranilate => 2-Amino-3-carboxymuconate semialdehyde. 3-Hydroxyanthranilate + Oxygen <=> 2-Amino-3-carboxymuconate semialdehyde (R02665, EC 1.13.11.6). Catalysed by 3-hydroxyanthranilate 3,4-dioxygenase: H9L17_01820.
6. 2-Amino-3-carboxymuconate semialdehyde => Quinolinate. Quinolinate + H2O <=> 2-Amino-3-carboxymuconate semialdehyde (R04293). Non-enzymatic.
7. Quinolinate => Nicotinate D-ribonucleotide. Reaction R03348 (nadC), as in step 3 of module M00115.
8. Nicotinate D-ribonucleotide => Deamino-NAD+. Reaction R03005 (nadD), as in step 4 of module M00115.
9. Deamino-NAD+ => NAD+. Reaction R00257 (H9L17_05745), as in step 5 of module M00115.

Thiamine biosynthesis, prokaryotes, AIR (+ DXP/glycine) => TMP/TPP (module M00895, partly present)
1. Sulfur-carrier protein => Adenylyl-[sulfur-carrier protein]. Reaction R07459. No gene is listed for this step.
2. Adenylyl-[sulfur-carrier protein] => Thiocarboxy-[sulfur-carrier protein]. Reaction R07461. No gene is listed for this step.
3. New starting compound: Glycine => Iminoglycine. Glycine + Oxygen <=> Iminoglycine + Hydrogen peroxide (R07463, EC 1.4.3.19). Catalysed by glycine oxidase: H9L17_09210.
4. 1-Deoxy-D-xylulose 5-phosphate + Iminoglycine + Thiocarboxy-[sulfur-carrier protein] => 2-[(2R,5Z)-2-Carboxy-4-methylthiazol-5(2H)-ylidene]ethyl phosphate. 1-Deoxy-D-xylulose 5-phosphate + Iminoglycine + Thiocarboxy-[sulfur-carrier protein] <=> 2-[(2R,5Z)-2-Carboxy-4-methylthiazol-5(2H)-ylidene]ethyl phosphate + Sulfur-carrier protein + 2 H2O (R10247, EC 2.8.1.10). Catalysed by thiazole synthase: H9L17_09220.
5. 2-[(2R,5Z)-2-Carboxy-4-methylthiazol-5(2H)-ylidene]ethyl phosphate => 2-(2-Carboxy-4-methylthiazol-5-yl)ethyl phosphate. Reaction R09977. No gene is listed for this step.
6. New starting compound: Aminoimidazole ribotide => 4-Amino-2-methyl-5-(phosphooxymethyl)pyrimidine. Aminoimidazole ribotide + S-Adenosyl-L-methionine <=> 4-Amino-2-methyl-5-(phosphooxymethyl)pyrimidine + 5'-Deoxyadenosine + L-Methionine + Formate + CO (R03472, EC 4.1.99.17). Catalysed by phosphomethylpyrimidine synthase: thiC (H9L17_09205).
7. 4-Amino-2-methyl-5-(phosphooxymethyl)pyrimidine => 4-Amino-5-hydroxymethyl-2-methylpyrimidine diphosphate. ATP + 4-Amino-2-methyl-5-(phosphooxymethyl)pyrimidine <=> ADP + 4-Amino-5-hydroxymethyl-2-methylpyrimidine diphosphate (R04509, EC 2.7.4.7). Catalysed by hydroxymethylpyrimidine/phosphomethylpyrimidine kinase: thiD (H9L17_09230).
8. 4-Amino-5-hydroxymethyl-2-methylpyrimidine diphosphate + 2-(2-Carboxy-4-methylthiazol-5-yl)ethyl phosphate => Thiamin monophosphate. 4-Amino-5-hydroxymethyl-2-methylpyrimidine diphosphate + 2-(2-Carboxy-4-methylthiazol-5-yl)ethyl phosphate <=> Thiamin monophosphate + Diphosphate + CO2 (R10712, EC 2.5.1.3). Catalysed by thiamine-phosphate pyrophosphorylase: H9L17_09225.
9. Thiamin monophosphate => Thiamin diphosphate. ATP + Thiamin monophosphate <=> ADP + Thiamin diphosphate (R00617, EC 2.7.4.16). Catalysed by thiamine-monophosphate kinase: thiL (H9L17_10605).

Pyridoxal phosphate biosynthesis, erythrose-4P => pyridoxal-P (module M00124, partly present)
1. D-Erythrose 4-phosphate <=> 4-Phospho-D-erythronate. Reaction R01825. No gene is listed for this step.
2. 4-Phospho-D-erythronate <=> 2-Oxo-3-hydroxy-4-phosphobutanoate. Reaction R04210. No gene is listed for this step.
3. 2-Oxo-3-hydroxy-4-phosphobutanoate <=> O-Phospho-4-hydroxy-L-threonine. O-Phospho-4-hydroxy-L-threonine + 2-Oxoglutarate <=> 2-Oxo-3-hydroxy-4-phosphobutanoate + L-Glutamate (R05085, EC 2.6.1.52). Catalysed by phosphoserine aminotransferase: serC (H9L17_00005).
4. O-Phospho-4-hydroxy-L-threonine => 2-Amino-3-oxo-4-phosphonooxybutyrate. O-Phospho-4-hydroxy-L-threonine + NAD+ <=> 2-Amino-3-oxo-4-phosphonooxybutyrate + NADH + H+ (R05681, EC 1.1.1.262). Catalysed by 4-hydroxythreonine-4-phosphate dehydrogenase: pdxA (H9L17_11730).
5. 2-Amino-3-oxo-4-phosphonooxybutyrate => 3-Amino-2-oxopropyl phosphate. 2-Amino-3-oxo-4-phosphonooxybutyrate <=> 3-Amino-2-oxopropyl phosphate + CO2 (R07406, EC 1.1.1.262). Catalysed by 4-hydroxythreonine-4-phosphate dehydrogenase: pdxA.
6. 3-Amino-2-oxopropyl phosphate => Pyridoxine phosphate. 3-Amino-2-oxopropyl phosphate + 1-Deoxy-D-xylulose 5-phosphate <=> Pyridoxine phosphate + Orthophosphate + 2 H2O (R05838, EC 2.6.99.2). Catalysed by pyridoxine 5-phosphate synthase: H9L17_08450.
7. Pyridoxine phosphate => Pyridoxal phosphate. Pyridoxine phosphate + Oxygen <=> Hydrogen peroxide + Pyridoxal phosphate (R00278, EC 1.4.3.5). Catalysed by pyridoxamine 5'-phosphate oxidase: pdxH (H9L17_05155).

Pantothenate biosynthesis, valine/L-aspartate => pantothenate (module M00119, partly present)
1. L-Valine <=> 3-Methyl-2-oxobutanoic acid. L-Valine + 2-Oxoglutarate <=> 3-Methyl-2-oxobutanoic acid + L-Glutamate (R01214, EC 2.6.1.42). Catalysed by branched-chain amino acid aminotransferase: H9L17_11420.
2. 3-Methyl-2-oxobutanoic acid => 2-Dehydropantoate. 5,10-Methylenetetrahydrofolate + 3-Methyl-2-oxobutanoic acid + H2O <=> Tetrahydrofolate + 2-Dehydropantoate (R01226, EC 2.1.2.11). Catalysed by 3-methyl-2-oxobutanoate hydroxymethyltransferase: panB (H9L17_02765).
3. 2-Dehydropantoate => (R)-Pantoate. Reaction R02472. No gene is listed for this step.
4. New starting compound: L-Aspartate => beta-Alanine. L-Aspartate <=> beta-Alanine + CO2 (R00489, EC 4.1.1.11). Catalysed by aspartate 1-decarboxylase: H9L17_02755.
5. (R)-Pantoate + beta-Alanine => Pantothenate. ATP + (R)-Pantoate + beta-Alanine <=> AMP + Diphosphate + Pantothenate (R02473, EC 6.3.2.1). Catalysed by pantoate--beta-alanine ligase: H9L17_02760.

Molybdenum cofactor biosynthesis, GTP => molybdenum cofactor (module M00880, partly present)
1. GTP => (8S)-3',8-Cyclo-7,8-dihydroguanosine 5'-triphosphate. GTP + S-Adenosyl-L-methionine + Reduced acceptor <=> (8S)-3',8-Cyclo-7,8-dihydroguanosine 5'-triphosphate + 5'-Deoxyadenosine + L-Methionine + Acceptor (R09394, EC 4.1.99.22). Catalysed by GTP 3',8-cyclase: moaA (H9L17_13960).
2. (8S)-3',8-Cyclo-7,8-dihydroguanosine 5'-triphosphate => Precursor Z. (8S)-3',8-Cyclo-7,8-dihydroguanosine 5'-triphosphate + H2O <=> Precursor Z + Diphosphate (R11372, EC 4.6.1.17). Catalysed by cyclic pyranopterin monophosphate synthase: H9L17_13965.
3. Precursor Z => Molybdopterin. Precursor Z + 2 Thiocarboxy-[sulfur-carrier protein] <=> Molybdopterin + 2 Sulfur-carrier protein (R09395, EC 2.8.1.12). Catalysed by molybdopterin synthase catalytic subunit: H9L17_13980.
4. Molybdopterin => Adenylated molybdopterin. Reaction R09726. No gene is listed for this step.
5. Adenylated molybdopterin => Molybdoenzyme molybdenum cofactor. Adenylated molybdopterin + Molybdate <=> Molybdoenzyme molybdenum cofactor + AMP + H2O (R09735, EC 2.10.1.1). Catalysed by molybdopterin molybdotransferase: H9L17_13970.

C1-unit interconversion, prokaryotes (module M00140, partly present)
1. Tetrahydrofolate => 5,10-Methylenetetrahydrofolate. 5,10-Methylenetetrahydrofolate + Glycine + H2O <=> Tetrahydrofolate + L-Serine (R00945, EC 2.1.2.1). Catalysed by glycine hydroxymethyltransferase: H9L17_10565.
2. 5,10-Methylenetetrahydrofolate <=> 5,10-Methenyltetrahydrofolate. 5,10-Methylenetetrahydrofolate + NADP+ <=> 5,10-Methenyltetrahydrofolate + NADPH (R01220, EC 1.5.1.5). Catalysed by methylenetetrahydrofolate dehydrogenase (NADP+) / methenyltetrahydrofolate cyclohydrolase: folD (H9L17_01225).
3. 5,10-Methenyltetrahydrofolate <=> 10-Formyltetrahydrofolate. 5,10-Methenyltetrahydrofolate + H2O <=> 10-Formyltetrahydrofolate + H+ (R01655, EC 3.5.4.9). Catalysed by methylenetetrahydrofolate dehydrogenase (NADP+) / methenyltetrahydrofolate cyclohydrolase: folD.
4. 10-Formyltetrahydrofolate => Tetrahydrofolate. Reaction R00943. No gene is listed for this step.

Coenzyme A biosynthesis, pantothenate => CoA (module M00120, partly present)
1. Pantothenate => D-4'-Phosphopantothenate. ATP + Pantothenate <=> ADP + D-4'-Phosphopantothenate (R03018, EC 2.7.1.33). Catalysed by type III pantothenate kinase: H9L17_09715.
2. D-4'-Phosphopantothenate => (R)-4'-Phosphopantothenoyl-L-cysteine. Reaction R04230 or R04231. No gene is listed for this step.
3. (R)-4'-Phosphopantothenoyl-L-cysteine => Pantetheine 4'-phosphate. Reaction R03269. No gene is listed for this step.
4. Pantetheine 4'-phosphate => Dephospho-CoA. ATP + Pantetheine 4'-phosphate <=> Diphosphate + Dephospho-CoA (R03035, EC 2.7.7.3). Catalysed by pantetheine-phosphate adenylyltransferase: coaD (H9L17_03245).
5. Dephospho-CoA => CoA. ATP + Dephospho-CoA <=> ADP + CoA (R00130, EC 2.7.1.24). Catalysed by dephospho-CoA kinase: H9L17_10760.

Further reactions
1,4-Dihydroxy-2-naphthoyl-CoA => 1,4-Dihydroxy-2-naphthoate. 1,4-Dihydroxy-2-naphthoyl-CoA + H2O <=> 1,4-Dihydroxy-2-naphthoate + CoA (R07262, EC 3.1.2.28). Catalysed by 1,4-dihydroxy-2-naphthoyl-CoA hydrolase: H9L17_08795.
Hydrogenobyrinate a,c diamide => Cob(II)yrinate a,c diamide. Hydrogenobyrinate a,c diamide + Cobalt ion + ATP + H2O <=> Cob(II)yrinate a,c diamide + Orthophosphate + ADP + H+ (R05227, EC 6.6.1.2). Catalysed by cobaltochelatase CobN: cobN (H9L17_03880).
Demethylmenaquinol => Menaquinol. Demethylmenaquinol + S-Adenosyl-L-methionine <=> Menaquinol + S-Adenosyl-L-homocysteine (R09736, EC 2.1.1.163). Catalysed by demethylmenaquinone methyltransferase / 2-methoxy-6-polyprenyl-1,4-benzoquinol methylase: ubiE.
Cob(II)yrinate a,c diamide => Adenosyl cobyrinate a,c diamide. 2 ATP + 2 Cob(II)yrinate a,c diamide + [Reduced NADPH---hemoprotein reductase] <=> 2 Triphosphate + 2 Adenosyl cobyrinate a,c diamide + [Oxidized NADPH---hemoprotein reductase] (R12184, EC 2.5.1.17). Catalysed by cob(I)alamin adenosyltransferase: H9L17_11750.
Coproporphyrin III => Fe-coproporphyrin III. Fe-coproporphyrin III + 2 H+ <=> Coproporphyrin III + Fe2+ (R11329, EC 4.99.1.9). Catalysed by protoporphyrin/coproporphyrin ferrochelatase: hemH.
D-Glucose 1-phosphate => UDP-glucose. UTP + D-Glucose 1-phosphate <=> Diphosphate + UDP-glucose (R00289, EC 2.7.7.9). Catalysed by UTP--glucose-1-phosphate uridylyltransferase: galU (H9L17_01285).
UDP-glucose => UDP-glucuronate. UDP-glucose + H2O + 2 NAD+ <=> UDP-glucuronate + 2 NADH + 2 H+ (R00286, EC 1.1.1.22). Catalysed by UDPglucose 6-dehydrogenase: H9L17_00070.
Thiamin monophosphate => Thiamine. Thiamin monophosphate + H2O <=> Thiamine + Orthophosphate (R02135, EC 3.1.3.1). Catalysed by alkaline phosphatase: H9L17_13550.
L-Glutamine => Carbamoyl phosphate. 2 ATP + L-Glutamine + HCO3- + H2O <=> 2 ADP + Orthophosphate + L-Glutamate + Carbamoyl phosphate (R00575, EC 6.3.5.5). Catalysed by carbamoyl-phosphate synthase large subunit: carB (H9L17_00200); carbamoyl-phosphate synthase small subunit: carA (H9L17_00195).
Carbamoyl phosphate => N-Carbamoyl-L-aspartate. Carbamoyl phosphate + L-Aspartate <=> Orthophosphate + N-Carbamoyl-L-aspartate (R01397, EC 2.1.3.2). Catalysed by aspartate carbamoyltransferase catalytic subunit: H9L17_05105.
N-Carbamoyl-L-aspartate => (S)-Dihydroorotate. (S)-Dihydroorotate + H2O <=> N-Carbamoyl-L-aspartate (R01993, EC 3.5.2.3). Catalysed by dihydroorotase: H9L17_02335.
Orotate + 5-Phospho-alpha-D-ribose 1-diphosphate => Orotidine 5'-phosphate. Orotidine 5'-phosphate + Diphosphate <=> Orotate + 5-Phospho-alpha-D-ribose 1-diphosphate (R01870, EC 2.4.2.10). Catalysed by orotate phosphoribosyltransferase: pyrE (H9L17_10185).
Orotidine 5'-phosphate => UMP. Orotidine 5'-phosphate <=> UMP + CO2 (R00965, EC 4.1.1.23). Catalysed by orotidine-5'-phosphate decarboxylase: pyrF (H9L17_10520).
8-Amino-7-(carboxyamino)nonanoate => Dethiobiotin. 8-Amino-7-(carboxyamino)nonanoate + ATP <=> Dethiobiotin + ADP + Orthophosphate (R12934, EC 6.3.3.3). Catalysed by dethiobiotin synthetase: bioD.
4-Amino-4-deoxychorismate => 4-Aminobenzoate. 4-Amino-4-deoxychorismate <=> 4-Aminobenzoate + Pyruvate (R05553, EC 4.1.3.38). Catalysed by 4-amino-4-deoxychorismate lyase: pabC (H9L17_04370).
Phylloquinone => Phylloquinol. Phylloquinone + NADH + H+ <=> Phylloquinol + NAD+ (R03816, EC 1.6.5.2). Catalysed by NAD(P)H dehydrogenase (quinone): wrbA (H9L17_11920).
Heme => Heme O. Heme + H2O + trans,trans-Farnesyl diphosphate <=> Heme O + Diphosphate (R07411, EC 2.5.1.141). Catalysed by heme o synthase: H9L17_11100.
Heme O => Heme A. Heme O + H2O + 2 Acceptor <=> Heme A + 2 Reduced acceptor (R07412, EC 1.17.99.9). Catalysed by heme a synthase: H9L17_11095.
GTP => 7,8-Dihydroneopterin 3'-triphosphate. GTP + H2O <=> 7,8-Dihydroneopterin 3'-triphosphate + Formate (R00424, EC 3.5.4.16). Catalysed by GTP cyclohydrolase IA: folE; GTP cyclohydrolase IB: H9L17_02345.
7,8-Dihydroneopterin 3'-triphosphate => 6-Pyruvoyltetrahydropterin. 7,8-Dihydroneopterin 3'-triphosphate <=> 6-Pyruvoyltetrahydropterin + Triphosphate (R04286, EC 4.2.3.12). Catalysed by 6-pyruvoyltetrahydropterin/6-carboxytetrahydropterin synthase: queD (H9L17_06735), H9L17_11170.
4-Methyl-5-(2-phosphooxyethyl)thiazole + 4-Amino-5-hydroxymethyl-2-methylpyrimidine diphosphate => Thiamin monophosphate. 4-Amino-5-hydroxymethyl-2-methylpyrimidine diphosphate + 4-Methyl-5-(2-phosphooxyethyl)thiazole <=> Diphosphate + Thiamin monophosphate (R03223, EC 2.5.1.3). Catalysed by thiamine-phosphate pyrophosphorylase: H9L17_09225.
Menaquinone => Menaquinol. Menaquinone + H+ + NADH <=> Menaquinol + NAD+ (R02964, EC 1.6.5.2). Catalysed by NAD(P)H dehydrogenase (quinone): wrbA.
NAD+ => NADP+. ATP + NAD+ <=> ADP + NADP+ (R00104, EC 2.7.1.23). Catalysed by NAD+ kinase: H9L17_00110.
Dihydrofolate <=> Folate. Dihydrofolate + NAD+ <=> Folate + NADH + H+ (R02235, EC 1.5.1.3). Catalysed by dihydrofolate reductase: H9L17_11705.
Folate => Tetrahydrofolate. Tetrahydrofolate + 2 NAD+ <=> Folate + 2 NADH + 2 H+ (R00937, EC 1.5.1.3). Catalysed by dihydrofolate reductase: H9L17_11705.
Tetrahydrofolate <=> THF-L-glutamate. ATP + Tetrahydrofolate + L-Glutamate <=> ADP + Orthophosphate + THF-L-glutamate (R00942, EC 6.3.2.17). Catalysed by dihydrofolate synthase / folylpolyglutamate synthase: folC.
Folate => Tetrahydrofolate. Tetrahydrofolate + 2 NADP+ <=> Folate + 2 NADPH + 2 H+ (R00940, EC 1.5.1.3). Catalysed by dihydrofolate reductase: H9L17_11705.
Dihydrofolate <=> Folate. Dihydrofolate + NADP+ <=> Folate + NADPH + H+ (R02236, EC 1.5.1.3). Catalysed by dihydrofolate reductase: H9L17_11705.
UDP-glucuronate <=> UDP-D-galacturonate (R01385, EC 5.1.3.6). Catalysed by UDP-glucuronate 4-epimerase: H9L17_02000.
4-Amino-5-hydroxymethyl-2-methylpyrimidine => 4-Amino-2-methyl-5-(phosphooxymethyl)pyrimidine. ATP + 4-Amino-5-hydroxymethyl-2-methylpyrimidine <=> ADP + 4-Amino-2-methyl-5-(phosphooxymethyl)pyrimidine (R03471, EC 2.7.1.49). Catalysed by hydroxymethylpyrimidine/phosphomethylpyrimidine kinase: thiD.
Enzyme N6-(dihydrolipoyl)lysine <=> Enzyme N6-(lipoyl)lysine. Enzyme N6-(dihydrolipoyl)lysine + NAD+ <=> Enzyme N6-(lipoyl)lysine + NADH + H+ (R07618, EC 1.8.1.4). Catalysed by dihydrolipoyl dehydrogenase: lpdA (H9L17_00965), lpdA (H9L17_01535), lpdA (H9L17_05850).
L-Methionine => S-Adenosyl-L-methionine. Orthophosphate + Diphosphate + S-Adenosyl-L-methionine <=> ATP + L-Methionine + H2O (R00177, EC 2.5.1.6). Catalysed by S-adenosylmethionine synthetase: H9L17_11475.
Cob(I)alamin => Cobamide coenzyme. ATP + Cob(I)alamin <=> Triphosphate + Cobamide coenzyme (R01492, EC 2.5.1.17). Catalysed by cob(I)alamin adenosyltransferase: H9L17_11750.
3-(4-Hydroxyphenyl)pyruvate => Homogentisate. 3-(4-Hydroxyphenyl)pyruvate + Oxygen <=> Homogentisate + CO2 (R02521, EC 1.13.11.27). Catalysed by 4-hydroxyphenylpyruvate dioxygenase: hppD (H9L17_07170).
Octanoic acid => [Lipoyl-carrier protein E2]-N6-octanoyl-L-lysine. ATP + Octanoic acid + Lipoyl-carrier protein E2 <=> [Lipoyl-carrier protein E2]-N6-octanoyl-L-lysine + AMP + Diphosphate (R12429, EC 6.3.1.20). Catalysed by lipoate---protein ligase: H9L17_01680.
7,8-Dihydrobiopterin => Tetrahydrobiopterin. Tetrahydrobiopterin + NADP+ <=> 7,8-Dihydrobiopterin + NADPH + H+ (R11765, EC 1.5.1.3). Catalysed by dihydrofolate reductase: H9L17_11705.
THF-polyglutamate <=> THF-polyglutamate. ATP + THF-polyglutamate(n) + L-Glutamate <=> ADP + Orthophosphate + THF-polyglutamate(n+1) (R04241, EC 6.3.2.17). Catalysed by dihydrofolate synthase / folylpolyglutamate synthase: folC.

Other genes on the map
H9L17_03695: SCP2 sterol-binding domain-containing protein [K24843]

Modules complete in this genome
Tetrahydrofolate biosynthesis, GTP => THF (M00126)
Adenine ribonucleotide biosynthesis, IMP => ADP,ATP (M00049)
Pyrimidine ribonucleotide biosynthesis, UMP => UDP/UTP,CDP/CTP (M00052)
NAD biosynthesis, aspartate => quinolinate => NAD (M00115)
Glutathione biosynthesis, glutamate => glutathione (M00118)
Heme biosynthesis, plants and bacteria, glutamate => heme (M00121)
Biotin biosynthesis, pimeloyl-ACP/CoA => biotin (M00123)
Pimeloyl-ACP biosynthesis, BioC-BioH pathway, malonyl-ACP => pimeloyl-ACP (M00572)
Siroheme biosynthesis, glutamyl-tRNA => siroheme (M00846)
Lipoic acid biosynthesis, plants and bacteria, octanoyl-ACP => dihydrolipoyl-E2/H (M00881)
